Pantothenate and CoA biosynthesis in Bacteroides rodentium
Subsystem of . (ModelSEED/MicrobiomeNotebooks), a genome-scale metabolic model of Bacteroides rodentium. It holds 13 reactions and 10 genes.
The model file names no subsystems; reactions are grouped by the subsystem or pathway that their identifiers have in BiGG, VMH, KEGG or MetaCyc, so a group may be only a fragment of its pathway.

1. ATP:pantothenate 4'-phosphotransferase, EC 2.7.1.33
   ATP + PAN -> ADP + H+ + 4-phosphopantothenate  (cytosol)
   Genes: JCDIFE_11185 or JCDIFE_10855

2. (R)-4'-Phosphopantothenate:L-cysteine ligase, EC 6.3.2.5
   CTP + L-Cysteine + 4-phosphopantothenate -> PPi + CMP + 2 H+ + (R)-4'-Phosphopantothenoyl-L-cysteine  (cytosol)
   Genes: JCDIFE_17175

3. N-[(R)-4'-Phosphopantothenoyl]-L-cysteine carboxy-lyase, EC 4.1.1.36
   H+ + (R)-4'-Phosphopantothenoyl-L-cysteine -> CO2 + Phosphopantetheine  (cytosol)
   Genes: JCDIFE_17175

4. ATP:pantetheine-4'-phosphate adenylyltransferase, EC 2.7.7.3
   ATP + Phosphopantetheine -> PPi + Dephospho-CoA  (cytosol)
   Genes: JCDIFE_03630

5. ATP:dephospho-CoA 3'-phosphotransferase, EC 2.7.1.24
   ATP + Dephospho-CoA -> ADP + CoA + H+  (cytosol)
   Genes: JCDIFE_11655

6. (R)-4'-Phosphopantothenate:L-cysteine ligase, EC 6.3.2.5, 6.3.2.51
   ATP + L-Cysteine + 4-phosphopantothenate -> PPi + AMP + 2 H+ + (R)-4'-Phosphopantothenoyl-L-cysteine  (cytosol)
   Genes: JCDIFE_17175

7. ATP:pantothenate 4'-phosphotransferase, EC 2.7.1.33
   ATP + N-Pantothenoylcysteine -> ADP + H+ + (R)-4'-Phosphopantothenoyl-L-cysteine  (cytosol)
   Genes: JCDIFE_11185

8. (R)-Pantoate:NADP+ 2-oxidoreductase, EC 1.1.1.169
   NADP + Pantoate <-> NADPH + H+ + 2-Dehydropantoate  (cytosol)
   Genes: JCDIFE_10030 or JCDIFE_11925 or JCDIFE_04680

9. 5,10-Methylenetetrahydrofolate:3-methyl-2-oxobutanoate hydroxymethyltransferase, EC 2.1.2.11
   H2O + 3-Methyl-2-oxobutanoate + 5-10-Methylenetetrahydrofolate <-> Tetrahydrofolate + 2-Dehydropantoate  (cytosol)
   Genes: JCDIFE_15915

10. ATP:pantothenate 4'-phosphotransferase, EC 2.7.1.33, 2.7.1.34
   ATP + Pantetheine -> ADP + H+ + Phosphopantetheine  (cytosol)
   Genes: JCDIFE_11185 or JCDIFE_10855

11. 2,3-Dihydroxy-3-methylbutanoate:NADP+ oxidoreductase (isomerizing), EC 1.1.1.86
   NADPH + H+ + ALCTT <-> NADP + 2,3-Dihydroxy-isovalerate  (cytosol)
   Genes: JCDIFE_10030 or JCDIFE_11925

12. 2,3-Dihydroxy-3-methylbutanoate hydro-lyase, EC 4.2.1.9
   2,3-Dihydroxy-isovalerate -> H2O + 3-Methyl-2-oxobutanoate  (cytosol)
   Genes: JCDIFE_10010

13. CoA:apo-[acyl-carrier-protein] pantetheinephosphotransferase, EC 2.7.8.-, 2.7.8.7
   CoA + apo-ACP -> Adenosine 3-5-bisphosphate + ACP  (cytosol)